Methylglyoxal Metabolism in Bacteroides neonati MS4
Subsystem of EMBL GEMs Bacteroides neonati MS4, a genome-scale metabolic model of Bacteroides neonati MS4. It holds 5 reactions and 6 genes.
The model file names no subsystems; reactions are grouped by the subsystem or pathway that their identifiers have in BiGG, VMH, KEGG or MetaCyc, so a group may be only a fragment of its pathway.

1. Lacaldehyde reductase (R-propane-1,2-diol forming) (LCARR), EC 1.1.1.77
   H+ + D-Lactaldehyde + NADH <=> (R)-Propane-1,2-diol + NAD+  (cytosol)
   Genes: WP_042370758.1

2. Methylglyoxal synthase (MGSA), EC 4.2.3.3
   Dihydroxyacetone phosphate => Methylglyoxal + Phosphate  (cytosol)
   Genes: WP_042369547.1 or WP_042371058.1 (can also be spontaneous)

3. Aldose reductase (methylglyoxal) (ALR2), EC 1.1.1.-
   H+ + Methylglyoxal + NADPH => Acetol + NADP+  (cytosol)
   Genes: WP_042368677.1

4. Lactoylglutathione lyase (LGTHL), EC 4.4.1.5
   Reduced glutathione + Methylglyoxal => (R)-S-Lactoylglutathione  (cytosol)
   Genes: WP_042367863.1

5. Hydroxyacylglutathione hydrolase (GLYOX), EC 3.1.2.6
   H2O + (R)-S-Lactoylglutathione => Reduced glutathione + H+ + D-Lactate  (cytosol)
   Genes: WP_042369017.1